AGORA2 Proteus mirabilis ATCC 29906: Butanoate metabolism
Organism: Proteus mirabilis ATCC 29906
5 reactions and 6 genes.
Reactions are grouped by the subsystem they have in other AGORA2 strains.

1. (S)-3-Hydroxybutanoyl-coa[c] 3-epimerase (3HBCOAE), EC 5.1.2.3
   (S)-3-hydroxybutanoyl-CoA(4-) <=> (R)-3-hydroxybutanoyl-CoA(4-)  (cytoplasm)
   Genes: g.2021.peg.1572 or g.2021.peg.3109 or g.2021.peg.1572 or g.2021.peg.3109

2. acetolactate decarboxylase (ACLDC), EC 4.1.1.5
   (S)-2-Acetolactate + H+ => (R)-Acetoin + CO2  (cytoplasm)
   Genes: g.2021.peg.538

3. acyl-CoA dehydrogenase (butanoyl-CoA) (ACOAD1), EC 1.3.8.1
   crotonoyl-CoA(4-) + H+ + NADH <=> Butanoyl-CoA + NAD+  (cytoplasm)
   Genes: g.2021.peg.453

4. (S,S)-Butane-2,3-diol:NAD+ oxidoreductase (SBTDOX), EC 1.1.1.76
   (S,S)-2,3-Butanediol + NAD+ <=> (S)-Acetoin + H+ + NADH  (cytoplasm)
   Genes: g.2021.peg.3151

5. succinate-semialdehyde dehydrogenase (NADP), reversible (SSALyr), EC 1.2.1.16
   H2O + NADP+ + Succinic semialdehyde <=> 2 H+ + NADPH + Succinate  (cytoplasm)
   Genes: g.2021.peg.2597